One subsystem of AGORA2 Escherichia coli KTE3, a genome-scale metabolic model of Escherichia coli KTE3, version 2.01: 24 reactions and 46 genes.

1. aconitase (half-reaction A, Citrate hydro-lyase), EC 4.2.1.3
   Citrate ⇌ cis-Aconitate + H2O  (cytosol)
   Genes: WAU_RS20030 or (WAU_RS14070 and WAU_RS14070)

2. aconitase (half-reaction B, Isocitrate hydro-lyase), EC 4.2.1.3
   cis-Aconitate + H2O ⇌ Isocitrate  (cytosol)
   Genes: WAU_RS20030 or (WAU_RS14070 and WAU_RS14070)

3. isocitrate dehydrogenase NAD irreversible
   Isocitrate + NAD+ → 2-Oxoglutarate + CO2 + NADH  (cytosol)

4. 2-oxoglutarate dehydrogenase, EC 1.2.4.2
   2-Oxoglutarate + H+ + Thiamine diphosphate → 3-Carboxy-1-hydroxypropyl-ThPP + CO2  (cytosol)
   Genes: 1169316.3.1415_11.peg or 1169316.3.1416_12.peg or 1169316.3.178_11.peg or 1169316.3.179_12.peg or 1169316.3.180_13.peg or 1169316.3.848_13.peg

5. 3-Carboxy-1-hydroxypropyl-ThPP:lipoamide, EC 1.2.4.2
   3-Carboxy-1-hydroxypropyl-ThPP + lipoamide ⇌ S-Succinyldihydrolipoamide + Thiamine diphosphate  (cytosol)
   Genes: 1169316.3.1415_11.peg or 1169316.3.1416_12.peg or 1169316.3.178_11.peg or 1169316.3.179_12.peg or 1169316.3.180_13.peg or 1169316.3.848_13.peg

6. Isocitrate Dehydrogenase (NADP), EC 1.1.1.42
   Isocitrate + NADP+ → 2-Oxoglutarate + CO2 + NADPH  (cytosol)
   Genes: 1169316.3.1871_7.peg or 1169316.3.1935_7.peg

7. Isocitrate lyase, EC 4.1.3.1
   Isocitrate → glyoxylate + Succinate  (cytosol)
   Genes: 1169316.3.123_41.peg

8. succinate dehydrogenase
   FAD + Succinate → FADH2 + Fumarate  (cytosol)

9. fumarate reductase, EC 1.3.99.1
   Fumarate + Menaquinol 8 → Menaquinone 8 + Succinate  (cytosol)
   Genes: 1169316.3.379_26.peg or 1169316.3.380_24.peg or 1169316.3.381_23.peg

10. succinate dehydrogenase (irreversible) (menaquinone8)
   Menaquinone 8 + Succinate → Fumarate + Menaquinol 8  (cytosol)
   Genes: 1169316.3.1411_29.peg or 1169316.3.1412_33.peg

11. fumarate reductase, EC 1.3.99.1
   2-Demethylmenaquinol 8 + Fumarate → 2-Demethylmenaquinone 8 + Succinate  (cytosol)
   Genes: 1169316.3.379_26.peg or 1169316.3.380_24.peg or 1169316.3.381_23.peg

12. succinate dehydrogenase (irreversible), EC 1.3.5.2
   Ubiquinone-8 + Succinate → Fumarate + Ubiquinol-8  (cytosol)
   Genes: 1169316.3.1411_29.peg or 1169316.3.1412_33.peg

13. fumarate reductase, EC 1.3.99.1
   Fumarate + Ubiquinol-8 → Ubiquinone-8 + Succinate  (cytosol)

14. succinyl-CoA synthetase (ADP-forming), EC 6.2.1.5
   ATP + CoA + Succinate ⇌ ADP + phosphate + Succinyl-CoA  (cytosol)
   Genes: 1169316.3.1417_21.peg or 1169316.3.1418_20.peg or 1169316.3.181_21.peg or 1169316.3.182_20.peg

15. succinyl-CoA:enzyme N6-(dihydrolipoyl)lysine S-succinyltransferase, irreversible
   dihydrolipoamide + Succinyl-CoA → S-Succinyldihydrolipoamide + CoA  (cytosol)
   Genes: 1169316.3.1415_11.peg or 1169316.3.1416_12.peg or 1169316.3.178_11.peg or 1169316.3.179_12.peg or 1169316.3.180_13.peg or 1169316.3.848_13.peg

16. Fumarase, EC 4.2.1.2
   Fumarate + H2O ⇌ L-malate  (cytosol)
   Genes: 1169316.3.2380_36.peg or 1169316.3.2381_34.peg or 1169316.3.269_34.peg or 1169316.3.365_36.peg

17. (S)-Malate:FAD oxidoreductase, irreversible
   FAD + L-malate → FADH2 + Oxaloacetate  (cytosol)
   Genes: WP_000758066.1 or WAU_RS09940

18. Malate Dehydrogenase, EC 1.1.1.299, 1.1.1.37
   L-malate + NAD+ ⇌ H+ + NADH + Oxaloacetate  (cytosol)
   Genes: 1169316.3.184_38.peg or 1169316.3.3955_38.peg or 1169316.3.4170_38.peg

19. ITP oxaloacetate carboxy lyase adding ITP phosphoenolpyruvate forming, irreversible
   ITP(3-) + Oxaloacetate → CO2 + IDP(3-) + Phosphoenolpyruvate  (cytosol)
   Genes: WAU_RS02390 or WP_000050149.1

20. Oxaloacetate synthase, reversible, EC 2.3.3.1, 2.3.3.3, 4.1.3.7
   Citrate + CoA + H+ ⇌ Acetyl-CoA + H2O + Oxaloacetate  (cytosol)
   Genes: 1169316.3.1409.peg

21. phosphoenolpyruvate carboxykinase, EC 4.1.1.49
   ATP + Oxaloacetate → ADP + CO2 + Phosphoenolpyruvate  (cytosol)
   Genes: WAU_RS03620

22. malic enzyme (NAD), EC 1.1.1.38
   L-malate + NAD+ → CO2 + NADH + Pyruvate  (cytosol)
   Genes: WAU_RS13355 or WP_000433462.1

23. Citrate Lyase, EC 4.1.3.6
   Citrate → Acetate + Oxaloacetate  (cytosol)
   Genes: WAU_RS17815 or WAU_RS17820 or WAU_RS17810

24. succinate dehyrdogenase, EC 1.3.99.1
   FADH2 + Ubiquinone-8 ⇌ FAD + Ubiquinol-8  (cytosol)
   Genes: ((WAU_RS17380 or WAU_RS22235) and (WAU_RS17385 or WAU_RS21960 or WP_000775540.1 or WAU_RS22230)) or WAU_RS17395 or WAU_RS17390

Subsystem: Citric acid cycle